One subsystem of AGORA2 Streptococcus mutans NLML8, a genome-scale metabolic model of Streptococcus mutans NLML8, version 2.01: 10 reactions and 12 genes.

1. aconitase (half-reaction A, Citrate hydro-lyase), EC 4.2.1.3
   Citrate <=> cis-Aconitate + H2O  (cytosol)
   Genes: unknown gene and (SMU88_RS03180 or WP_002300855.1)
   MetaNetX MNXR443

2. aconitase (half-reaction B, Isocitrate hydro-lyase), EC 4.2.1.3
   cis-Aconitate + H2O <=> Isocitrate  (cytosol)
   Genes: (SMU88_RS03180 or WP_002300855.1) and unknown gene
   MetaNetX MNXR30609

3. Isocitrate Dehydrogenase (NADP), EC 1.1.1.42
   Isocitrate + NADP+ => 2-Oxoglutarate + CO2 + NADPH  (cytosol)
   Genes: 857115.3.1252_7.peg

4. Citrate Lyase, EC 4.1.3.6
   Citrate => Acetate + Oxaloacetate  (cytosol)
   Genes: SMU88_RS01350 or SMU88_RS01355 or SMU88_RS01345
   Rhea 10763; KEGG R00362; MetaNetX MNXR96731

5. ITP oxaloacetate carboxy lyase adding ITP phosphoenolpyruvate forming
   ITP(3-) + Oxaloacetate <=> CO2 + IDP(3-) + Phosphoenolpyruvate  (cytosol)
   Genes: SMU88_RS04880 or coaC [WP_002262265.1]
   MetaNetX MNXR71850

6. Oxaloacetate synthase, reversible, EC 2.3.3.1, 2.3.3.3, 4.1.3.7
   Citrate + CoA + H+ <=> Acetyl-CoA + H2O + Oxaloacetate  (cytosol)
   Genes: 857115.3.1253.peg
   MetaNetX MNXR1298

7. phosphoenolpyruvate carboxykinase, EC 4.1.1.49
   ATP + Oxaloacetate => ADP + CO2 + Phosphoenolpyruvate  (cytosol)
   Genes: SMU88_RS03720

8. malic enzyme (NAD), EC 1.1.1.38
   L-malate + NAD+ => CO2 + NADH + Pyruvate  (cytosol)
   Genes: SMU88_RS00780
   MetaNetX MNXR3470

9. fumarate reductase, EC 1.3.99.1
   2-Demethylmenaquinol 8 + Fumarate => 2-Demethylmenaquinone 8 + Succinate  (cytosol)
   Genes: unknown genes and SMU88_RS05155 and unknown genes
   MetaNetX MNXR69006

10. succinate dehydrogenase, EC 1.3.5.2
   FAD + Succinate <=> FADH2 + Fumarate  (cytosol)
   Genes: SMU88_RS05155
   MetaNetX MNXR82874

Genes: SMU88_RS03180, WP_002300855.1, SMU88_RS01350, SMU88_RS01355, SMU88_RS01345, SMU88_RS05155, 857115.3.1252_7.peg, SMU88_RS00780, SMU88_RS04880, coaC, 857115.3.1253.peg, SMU88_RS03720

Subsystem: Citric acid cycle